AGORA2 Streptococcus agalactiae GB00561: Propanoate metabolism
Organism: Streptococcus agalactiae GB00561
9 reactions and 17 genes.

1. 2-Hydroxybutyrate:NAD+ Oxidoreductase, EC 1.1.1.27
   2-Hydroxybutyrate + NAD+ ⇌ 2-Oxobutanoate + H+ + NADH  (cytosol)
   Genes: SAG0330_RS114220 or WP_000197060.1 or QOR44_RS04470 or SAG0330_RS115120

2. 2-Oxobutanoate formate lyase, EC 2.3.1.54
   2-Oxobutanoate + CoA → Formate + Propanoyl-CoA  (cytosol)
   Genes: SAG0330_RS120950 or SAG0330_RS122145

3. Phosphate acetyltransferase, EC 2.3.1.8
   phosphate + Propanoyl-CoA → CoA + Propanoyl phosphate  (cytosol)
   Genes: SAG0330_RS118095 or WP_032457461.1

4. Propionate kinase, EC 2.7.2.1
   ADP + Propanoyl phosphate ⇌ ATP + Propionate  (cytosol)
   Genes: SAG0330_RS117340 or WP_000047534.1

5. S 2 Methyl 3 oxopropanoyl CoA pyruvate carboxyltransferase
   (S)-methylmalonyl-CoA(5-) + Pyruvate ⇌ Oxaloacetate + Propanoyl-CoA  (cytosol)
   Genes: SAG0330_RS116650 or WP_001016473.1

6. Malonyl CoA pyruvate carboxytransferase
   Malonyl-CoA + Pyruvate ⇌ Acetyl-CoA + Oxaloacetate  (cytosol)
   Genes: WP_001016473.1 or SAG0330_RS116650

7. Acetoacetyl Coenzyme A:Acetate Coa-Transferase, EC 6.2.1.16
   Acetoacetate + ATP + CoA → Acetoacetyl-CoA + AMP + Diphosphate  (cytosol)
   Genes: unknown gene and (QOR44_RS02590 or SAG0330_RS116305)

8. ATP:branched-chain-fatty-acid 1-phosphotransferase
   ATP + H+ + Isobutyrate, 2-Methylpropanoate ⇌ 2-Methylpropanoyl phosphate + ADP  (cytosol)
   Genes: QOR44_RS01920

9. 3-Oxopropanoate:NADP+ oxidoreductase (decarboxylating, CoA-acetylating)
   CoA + 3-oxopropanoate + NADP+ ⇌ H+ + Malonyl-CoA + NADPH  (cytosol)
   Genes: SAG0330_RS116615 or WP_000542446.1